490.6 (emmamglass/Bacterial_Pathogens_GENRE_Database): Biosynthesis of 12-, 14- and 16-membered macrolides
Organism: Neisseria sicca
3 reactions and 1 gene.
The model file names no subsystems; reactions are grouped by the subsystem or pathway that their identifiers have in BiGG, VMH, KEGG or MetaCyc, so a group may be only a fragment of its pathway.

reaction | equation | compartment | EC | gene rule | PMID
rxn04365_c: rxn04365 | Megalomicin A -> Megalomicin C1 | cytosol | - | ag:AAG13909 | -
rxn04366_c: rxn04366 | Megalomicin A <-> Megalomicin C2 | cytosol | - | ag:AAG13909 | -
rxn04364_c: rxn04364 | Megalomicin A -> Megalomicin B | cytosol | - | ag:AAG13909 | -